Metabolic pathways - Fervidobacterium pennivorans (part 3 of 4)
KEGG pathway fpe01100
Organism: Fervidobacterium pennivorans (Prokaryotes > Bacteria > Thermotogota > Fervidobacterium)
The steps and any description are KEGG's general ones. This genome's genes are matched to them by orthology.

Further reactions
D-Erythrose 4-phosphate + Glycerone phosphate <=> Sedoheptulose 1,7-bisphosphate. Sedoheptulose 1,7-bisphosphate <=> Glycerone phosphate + D-Erythrose 4-phosphate (R01829, EC 4.1.2.13). Catalysed by fructose-bisphosphate aldolase, class II: Ferpe_0489.
5'-Methylthioadenosine <=> 5-Methylthio-D-ribose. 5'-Methylthioadenosine + H2O <=> Adenine + 5-Methylthio-D-ribose (R01401, EC 3.2.2.9). Catalysed by adenosylhomocysteine nucleosidase: Ferpe_1039.
5'-Methylthioadenosine <=> S-Methyl-5-thio-D-ribose 1-phosphate. 5'-Methylthioadenosine + Orthophosphate <=> Adenine + S-Methyl-5-thio-D-ribose 1-phosphate (R01402, EC 2.4.2.28). Catalysed by purine-nucleoside/S-methyl-5'-thioadenosine phosphorylase / adenosine deaminase: Ferpe_0535.
S-Methyl-5-thio-D-ribose 1-phosphate <=> S-Methyl-5-thio-D-ribulose 1-phosphate (R04420, EC 5.3.1.23). Catalysed by methylthioribose-1-phosphate isomerase: Ferpe_0051.
(S)-3-Methyl-2-oxopentanoic acid <=> L-Isoleucine. L-Isoleucine + 2-Oxoglutarate <=> (S)-3-Methyl-2-oxopentanoic acid + L-Glutamate (R02199, EC 2.6.1.42). Catalysed by branched-chain amino acid aminotransferase: Ferpe_1077.
CTP + D-Ribitol 5-phosphate <=> CDP-ribitol. CTP + D-Ribitol 5-phosphate <=> Diphosphate + CDP-ribitol (R02921, EC 2.7.7.40). Catalysed by D-ribitol-5-phosphate cytidylyltransferase: Ferpe_0605.
L-2-Aminoadipate <=> 2-Oxoadipate. L-2-Aminoadipate + 2-Oxoglutarate <=> 2-Oxoadipate + L-Glutamate (R01939, EC 2.6.1.39). Catalysed by 2-aminoadipate transaminase: Ferpe_0343.
L-Histidinol phosphate <=> L-Histidinol. L-Histidinol phosphate + H2O <=> L-Histidinol + Orthophosphate (R03013, EC 3.1.3.15). Catalysed by histidinol-phosphatase (PHP family): Ferpe_0616.
Hydroxypyruvate <=> D-Glycerate. D-Glycerate + NAD+ <=> Hydroxypyruvate + NADH + H+ (R01388, EC 1.1.1.26, 1.1.1.81). Catalysed by glyoxylate reductase: Ferpe_0663; hydroxypyruvate reductase: Ferpe_0341.
D-Glycerate <=> 2-Phospho-D-glycerate. D-Glycerate + ATP <=> 2-Phospho-D-glycerate + ADP (R08572, EC 2.7.1.165). Catalysed by glycerate 2-kinase: Ferpe_1487.
L-Glutamate <=> L-Glutamyl-tRNA(Glu). tRNA(Glu) + L-Glutamate + ATP <=> L-Glutamyl-tRNA(Glu) + Diphosphate + AMP (R05578, EC 6.1.1.17, 6.1.1.24). Catalysed by glutamyl-tRNA synthetase: Ferpe_0980; nondiscriminating glutamyl-tRNA synthetase: Ferpe_0466.
Glyoxylate + L-Glutamate <=> 2-Oxoglutarate + Glycine. Glycine + 2-Oxoglutarate <=> Glyoxylate + L-Glutamate (R00372, EC 2.6.1.-). Catalysed by 2-aminoadipate transaminase: Ferpe_0343.
Glyoxylate <=> Glycine. L-Alanine + Glyoxylate <=> Pyruvate + Glycine (R00369, EC 2.6.1.-). Catalysed by 2-aminoadipate transaminase: Ferpe_0343.
Hydroxypyruvate <=> D-Glycerate. D-Glycerate + NADP+ <=> Hydroxypyruvate + NADPH + H+ (R01392, EC 1.1.1.81). Catalysed by hydroxypyruvate reductase: Ferpe_0341.
Uridine <=> alpha-D-Ribose 1-phosphate. Uridine + Orthophosphate <=> Uracil + alpha-D-Ribose 1-phosphate (R01876, EC 2.4.2.2). Catalysed by pyrimidine-nucleoside phosphorylase: Ferpe_0082.
D-Ribulose 1-phosphate <=> Glycerone phosphate. D-Ribulose 1-phosphate <=> Glycerone phosphate + Glycolaldehyde (R12696, EC 4.1.2.17). Catalysed by L-fuculose-phosphate aldolase: Ferpe_0843.
L-Cystathionine <=> L-Homocysteine. L-Cystathionine + H2O <=> L-Homocysteine + Ammonia + Pyruvate (R01286, EC 4.4.1.13). Catalysed by cysteine-S-conjugate beta-lyase: Ferpe_0257.
L-Homocysteine <=> L-Methionine. 5-Methyltetrahydrofolate + L-Homocysteine <=> Tetrahydrofolate + L-Methionine (R00946, EC 2.1.1.13). Catalysed by 5-methyltetrahydrofolate--homocysteine methyltransferase: Ferpe_0975.
L-Leucine <=> 4-Methyl-2-oxopentanoate. L-Leucine + 2-Oxoglutarate <=> 4-Methyl-2-oxopentanoate + L-Glutamate (R01090, EC 2.6.1.42). Catalysed by branched-chain amino acid aminotransferase: Ferpe_1077.
Oxaloacetate <=> L-Aspartate. L-Aspartate + 2-Oxoglutarate <=> Oxaloacetate + L-Glutamate (R00355, EC 2.6.1.1). Catalysed by aspartate aminotransferase: Ferpe_1083, Ferpe_1560.
N-Acetyl-L-glutamate 5-semialdehyde <=> N-Acetylornithine. N-Acetylornithine + 2-Oxoglutarate <=> N-Acetyl-L-glutamate 5-semialdehyde + L-Glutamate (R02283, EC 2.6.1.11). Catalysed by acetylornithine/N-succinyldiaminopimelate aminotransferase: Ferpe_0315.
Anthraniloyl-CoA <=> 2-Methylquinolin-4-ol. Anthraniloyl-CoA + 2 Malonyl-CoA <=> 2-Methylquinolin-4-ol + 3 CO2 + 3 CoA (R12049, EC 2.3.1.-). Catalysed by acyl carrier protein: Ferpe_0893, Ferpe_1519.
Indoleglycerol phosphate <=> Indole. Indoleglycerol phosphate <=> Indole + D-Glyceraldehyde 3-phosphate (R02340, EC 4.2.1.20). Catalysed by tryptophan synthase beta chain: Ferpe_1259.
7,8-Dihydroneopterin 3'-triphosphate <=> 6-Carboxy-5,6,7,8-tetrahydropterin. 7,8-Dihydroneopterin 3'-triphosphate + H2O <=> 6-Carboxy-5,6,7,8-tetrahydropterin + Acetaldehyde + Triphosphate (R09959, EC 4.1.2.50). Catalysed by 6-pyruvoyltetrahydropterin/6-carboxytetrahydropterin synthase: Ferpe_2054.
5,10-Methylenetetrahydrofolate <=> 5-Methyltetrahydrofolate. 5-Methyltetrahydrofolate + NAD+ <=> 5,10-Methylenetetrahydrofolate + NADH + H+ (R07168, EC 1.5.1.54). Catalysed by methylenetetrahydrofolate reductase (NADH): Ferpe_1662.
2-Dehydro-3-deoxy-6-phospho-D-gluconate <=> D-Glyceraldehyde 3-phosphate + Pyruvate (R05605, EC 4.1.2.14). Catalysed by 2-dehydro-3-deoxyphosphogluconate aldolase / (4S)-4-hydroxy-2-oxoglutarate aldolase: Ferpe_0136.
Thiamin monophosphate <=> Thiamine. Thiamin monophosphate + H2O <=> Thiamine + Orthophosphate (R02135, EC 3.1.3.1). Catalysed by alkaline phosphatase: Ferpe_2003.
Thiamine <=> Thiamin diphosphate. ATP + Thiamine <=> AMP + Thiamin diphosphate (R00619, EC 2.7.6.2). Catalysed by thiamine pyrophosphokinase: Ferpe_0695, Ferpe_1303.
Dethiobiotin <=> Biotin. Dethiobiotin + Sulfur donor + 2 S-Adenosyl-L-methionine + 2 e- + 2 H+ <=> Biotin + 2 L-Methionine + 2 5'-Deoxyadenosine (R01078, EC 2.8.1.6). Catalysed by biotin synthase: Ferpe_0287.
Starch <=> Maltodextrin. Starch + n H2O <=> (n+1) Maltodextrin (R11261, EC 3.2.1.68). Catalysed by isoamylase: Ferpe_0213.
(Gal)1 (GlcNAc)2 (S)1 <=> (Gal)1 (GlcNAc)1 (S)1. G13074 + H2O <=> G01391 + N-Acetyl-D-glucosamine (R07809, EC 3.2.1.52). Catalysed by hexosaminidase: Ferpe_0259.
(Gal)1 (GlcNAc)2 (S)2 <=> (Gal)1 (GlcNAc)1 (S)1. G13073 + H2O <=> G01391 + N-Acetyl-D-glucosamine 6-sulfate (R07810, EC 3.2.1.52). Catalysed by hexosaminidase: Ferpe_0259.
S-Adenosyl-L-homocysteine <=> S-Ribosyl-L-homocysteine. S-Adenosyl-L-homocysteine + H2O <=> S-Ribosyl-L-homocysteine + Adenine (R00194, EC 3.2.2.9). Catalysed by adenosylhomocysteine nucleosidase: Ferpe_1039.
7,8-Dihydroneopterin 3'-triphosphate <=> 6-Pyruvoyltetrahydropterin. 7,8-Dihydroneopterin 3'-triphosphate <=> 6-Pyruvoyltetrahydropterin + Triphosphate (R04286, EC 4.2.3.12). Catalysed by 6-pyruvoyltetrahydropterin/6-carboxytetrahydropterin synthase: Ferpe_2054.
Glycine + NAD+ <=> ADP-5-ethyl-4-methylthiazole-2-carboxylate. NAD+ + Glycine + Hydrogen sulfide <=> Nicotinamide + ADP-5-ethyl-4-methylthiazole-2-carboxylate + 3 H2O (R12026, EC 2.4.2.59). Catalysed by sulfide-dependent adenosine diphosphate thiazole synthase: Ferpe_0640.
Ammonia <=> L-Glutamine. ATP + L-Glutamate + Ammonia <=> ADP + Orthophosphate + L-Glutamine (R00253, EC 6.3.1.2). Catalysed by glutamine synthetase: Ferpe_0791, Ferpe_1870.
Carbamoyl phosphate <=> L-Citrulline. Carbamoyl phosphate + L-Ornithine <=> Orthophosphate + L-Citrulline (R01398, EC 2.1.3.3). Catalysed by ornithine carbamoyltransferase: Ferpe_0967.
Indoleglycerol phosphate <=> L-Tryptophan. L-Serine + Indoleglycerol phosphate <=> L-Tryptophan + D-Glyceraldehyde 3-phosphate + H2O (R02722, EC 4.2.1.20). Catalysed by tryptophan synthase beta chain: Ferpe_1259.
(2R)-O-Phospho-3-sulfolactate <=> (2R)-3-Sulfolactate. (2R)-O-Phospho-3-sulfolactate + H2O <=> (2R)-3-Sulfolactate + Orthophosphate (R05789, EC 3.1.3.71). Catalysed by 2-phosphosulfolactate phosphatase: Ferpe_0526.
L-Tyrosine <=> 3-(4-Hydroxyphenyl)pyruvate. L-Tyrosine + 2-Oxoglutarate <=> 3-(4-Hydroxyphenyl)pyruvate + L-Glutamate (R00734, EC 2.6.1.1). Catalysed by aspartate aminotransferase: Ferpe_1083, Ferpe_1560.
Propanoyl-CoA <=> Propenoyl-CoA. Electron-transferring flavoprotein + Propanoyl-CoA <=> Reduced electron-transferring flavoprotein + Propenoyl-CoA (R04432, EC 1.3.8.1). Catalysed by butyryl-CoA dehydrogenase: Ferpe_0708, Ferpe_1160.
L-Serine <=> Pyruvate. L-Serine <=> Pyruvate + Ammonia (R00220, EC 4.3.1.17). Catalysed by L-serine dehydratase: Ferpe_1853, Ferpe_1854.
Decaprenol phosphate + UDP-N-acetyl-D-glucosamine <=> GlcNAc-pyrophosphoryldecaprenol. UDP-N-acetyl-D-glucosamine + Decaprenol phosphate <=> UMP + GlcNAc-pyrophosphoryldecaprenol (R12075, EC 2.7.8.35). Catalysed by UDP-GlcNAc:undecaprenyl-phosphate/decaprenyl-phosphate GlcNAc-1-phosphate transferase: Ferpe_0249, Ferpe_0512.
1-Acyl-sn-glycerol 3-phosphate <=> Phosphatidate. Phosphatidate + CoA <=> 1-Acyl-sn-glycerol 3-phosphate + Acyl-CoA (R02241, EC 2.3.1.51). Catalysed by 1-acyl-sn-glycerol-3-phosphate acyltransferase: Ferpe_1315.
O-Phospho-L-serine <=> L-Serine. O-Phospho-L-serine + H2O <=> L-Serine + Orthophosphate (R00582, EC 3.1.3.3). Catalysed by phosphoserine phosphatase: Ferpe_0167.
Phenylpyruvate <=> L-Phenylalanine. L-Phenylalanine + 2-Oxoglutarate <=> Phenylpyruvate + L-Glutamate (R00694, EC 2.6.1.1). Catalysed by aspartate aminotransferase: Ferpe_1083, Ferpe_1560.
alpha-D-Glucose 6-phosphate <=> D-Glucose 1-phosphate. D-Glucose 1-phosphate <=> alpha-D-Glucose 6-phosphate (R00959, EC 5.4.2.2). Catalysed by phosphoglucomutase: Ferpe_1295.
Phosphatidate <=> CDP-diacylglycerol. CTP + Phosphatidate <=> Diphosphate + CDP-diacylglycerol (R01799, EC 2.7.7.41). Catalysed by phosphatidate cytidylyltransferase: Ferpe_0070.
L-Ornithine <=> D-Ornithine (R00672, EC 5.1.1.12). Catalysed by ornithine racemase: Ferpe_0789.
L-Glutamate 5-semialdehyde <=> L-Glutamate. L-Glutamate 5-semialdehyde + NADP+ + H2O <=> L-Glutamate + NADPH + H+ (R13148, EC 1.2.1.88). Catalysed by 1-pyrroline-5-carboxylate dehydrogenase: Ferpe_1995.
L-Ornithine <=> Putrescine. L-Ornithine <=> Putrescine + CO2 (R00670, EC 4.1.1.17). Catalysed by ornithine decarboxylase: Ferpe_0471.
UDP-N-acetyl-alpha-D-glucosamine <=> UDP-N-acetyl-D-mannosamine (R00420, EC 5.1.3.14). Catalysed by UDP-N-acetylglucosamine 2-epimerase (non-hydrolysing): Ferpe_0129, Ferpe_0737.
Ubiquinone + NADH + H+ => Ubiquinol + NAD+. Ubiquinone + NADH + H+ + 4 H+ <=> Ubiquinol + NAD+ + 4 H+ (R11945, EC 7.1.1.2). Catalysed by NADH-quinone oxidoreductase subunit B: Ferpe_2013; NADH-quinone oxidoreductase subunit C: Ferpe_2012; NADH-quinone oxidoreductase subunit D: Ferpe_2011; NADH-quinone oxidoreductase subunit E: Ferpe_1117, Ferpe_1121; NADH-quinone oxidoreductase subunit F: Ferpe_1118; NADH-quinone oxidoreductase subunit H: Ferpe_2014.
D-Ribose 5-phosphate <=> 5-Phospho-alpha-D-ribose 1-diphosphate. ATP + D-Ribose 5-phosphate <=> AMP + 5-Phospho-alpha-D-ribose 1-diphosphate (R01049, EC 2.7.6.1). Catalysed by ribose-phosphate pyrophosphokinase: Ferpe_0880.
D-Ribose 5-phosphate + D-Glyceraldehyde 3-phosphate + L-Glutamine <=> Pyridoxal phosphate. D-Ribose 5-phosphate + D-Glyceraldehyde 3-phosphate + L-Glutamine <=> Pyridoxal phosphate + L-Glutamate + 3 H2O + Orthophosphate (R10089, EC 4.3.3.6). Catalysed by pyridoxal 5'-phosphate synthase pdxS subunit: Ferpe_2024; pyridoxal 5'-phosphate synthase pdxT subunit: Ferpe_2023.
2-Oxoadipate <=> Glutaryl-CoA. 2-Oxoadipate + CoA + NAD+ <=> Glutaryl-CoA + CO2 + NADH + H+ (R01933, EC 1.2.1.-). Catalysed by dihydrolipoyl dehydrogenase: Ferpe_0825.
4,4'-Diaponeurosporenic acid <=> Glucosyl-4,4'-diaponeurosporenoate (R07655, EC 2.4.1.-). Catalysed by 4,4'-diaponeurosporenoate glycosyltransferase: Ferpe_1060.
6-Deoxy-6-sulfo-D-fructose <=> 4-Deoxy-4-sulfo-D-erythrose + D-Xylulose 5-phosphate. 6-Deoxy-6-sulfo-D-fructose + D-Glyceraldehyde 3-phosphate <=> D-Xylulose 5-phosphate + 4-Deoxy-4-sulfo-D-erythrose (R13000, EC 2.2.1.15). Catalysed by 6-deoxy-6-sulfo-D-fructose transketolase subunit SqwG: Ferpe_1233.
4-Deoxy-4-sulfo-D-erythrulose <=> Sulfoacetaldehyde + D-Xylulose 5-phosphate. 4-Deoxy-4-sulfo-D-erythrulose + D-Glyceraldehyde 3-phosphate <=> D-Xylulose 5-phosphate + Sulfoacetaldehyde (R13001, EC 2.2.1.15). Catalysed by 6-deoxy-6-sulfo-D-fructose transketolase subunit SqwG: Ferpe_1233.
Sulfoacetaldehyde <=> 2-Hydroxyethanesulfonate. 2-Hydroxyethanesulfonate + NAD+ <=> Sulfoacetaldehyde + NADH + H+ (R13009, EC 1.1.1.433). Catalysed by sulfoacetaldehyde reductase (NADH): Ferpe_1234.
Malonyl-[acyl-carrier protein] + Hexadecanoyl-[acp] <=> 3-Oxostearoyl-[acp]. Hexadecanoyl-[acp] + Malonyl-[acyl-carrier protein] <=> 3-Oxostearoyl-[acp] + Acyl-carrier protein + CO2 (R07762, EC 2.3.1.179). Catalysed by 3-oxoacyl-[acyl-carrier-protein] synthase II: Ferpe_0891.
3-Oxostearoyl-[acp] <=> (3R)-3-Hydroxyoctadecanoyl-[acyl-carrier protein]. 3-Oxostearoyl-[acp] + NADPH + H+ <=> (3R)-3-Hydroxyoctadecanoyl-[acyl-carrier protein] + NADP+ (R07763, EC 1.1.1.100). Catalysed by 3-oxoacyl-[acyl-carrier protein] reductase: Ferpe_0221, Ferpe_0886.
(3R)-3-Hydroxyoctadecanoyl-[acyl-carrier protein] <=> (2E)-Octadecenoyl-[acp]. (3R)-3-Hydroxyoctadecanoyl-[acyl-carrier protein] <=> (2E)-Octadecenoyl-[acp] + H2O (R07764, EC 2.3.1.-, 4.2.1.-). Catalysed by 3-hydroxyacyl-[acyl-carrier-protein] dehydratase: Ferpe_0890.
(2E)-Octadecenoyl-[acp] <=> Octadecanoyl-[acyl-carrier protein]. (2E)-Octadecenoyl-[acp] + NADH + H+ <=> Octadecanoyl-[acyl-carrier protein] + NAD+ (R07765, EC 1.3.1.9). Catalysed by enoyl-[acyl-carrier protein] reductase II: Ferpe_0889.
Pantetheine 4'-phosphate <=> Dephospho-CoA. Dephospho-CoA + H2O <=> Pantetheine 4'-phosphate + AMP (R03036, EC 3.6.1.9). Catalysed by nucleoside triphosphate diphosphatase: Ferpe_1281.
Propanoyl-CoA <=> Propanoyl phosphate. Propanoyl-CoA + Orthophosphate <=> Propanoyl phosphate + CoA (R00921, EC 2.3.1.8). Catalysed by putative phosphotransacetylase: Ferpe_1605.
Fumarate <=> L-Aspartate. L-Aspartate <=> Fumarate + Ammonia (R00490, EC 4.3.1.1). Catalysed by aspartate ammonia-lyase: Ferpe_0281.
L-Glutamate <=> L-Glutamine. L-Glutamine + H2O <=> L-Glutamate + Ammonia (R00256, EC 3.5.1.2). Catalysed by phosphoribosylformylglycinamidine synthase subunit PurQ / glutaminase: Ferpe_1375.
L-Glutamate <=> D-Glutamate (R00260, EC 5.1.1.3). Catalysed by glutamate racemase: Ferpe_1469.
2-Oxoglutarate <=> L-Glutamate. 2 L-Glutamate + NADP+ <=> L-Glutamine + 2-Oxoglutarate + NADPH + H+ (R00114, EC 1.4.1.13). Catalysed by glutamate synthase (NADPH) small chain: Ferpe_2010.
L-Glutamate <=> (S)-1-Pyrroline-5-carboxylate. (S)-1-Pyrroline-5-carboxylate + NAD+ + 2 H2O <=> L-Glutamate + NADH + H+ (R00707, EC 1.2.1.88). Catalysed by 1-pyrroline-5-carboxylate dehydrogenase: Ferpe_1995.
2-Oxoglutarate <=> L-Glutamate. L-Glutamate + NAD+ + H2O <=> 2-Oxoglutarate + Ammonia + NADH + H+ (R00243, EC 1.4.1.3). Catalysed by glutamate dehydrogenase (NAD(P)+): Ferpe_1357.
(4R)-4-Hydroxy-2-oxoglutarate <=> L-erythro-4-Hydroxyglutamate. L-erythro-4-Hydroxyglutamate + 2-Oxoglutarate <=> (4R)-4-Hydroxy-2-oxoglutarate + L-Glutamate (R05052, EC 2.6.1.1). Catalysed by aspartate aminotransferase: Ferpe_1083, Ferpe_1560.
L-erythro-4-Hydroxyglutamate <=> L-1-Pyrroline-3-hydroxy-5-carboxylate. L-1-Pyrroline-3-hydroxy-5-carboxylate + NAD+ + 2 H2O <=> L-erythro-4-Hydroxyglutamate + NADH + H+ (R04444, EC 1.2.1.88). Catalysed by 1-pyrroline-5-carboxylate dehydrogenase: Ferpe_1995.
L-erythro-4-Hydroxyglutamate <=> L-1-Pyrroline-3-hydroxy-5-carboxylate. L-1-Pyrroline-3-hydroxy-5-carboxylate + NADP+ + 2 H2O <=> L-erythro-4-Hydroxyglutamate + NADPH + H+ (R04445, EC 1.2.1.88). Catalysed by 1-pyrroline-5-carboxylate dehydrogenase: Ferpe_1995.
L-erythro-4-Hydroxyglutamate <=> L-4-Hydroxyglutamate semialdehyde. L-erythro-4-Hydroxyglutamate + NADH + H+ <=> L-4-Hydroxyglutamate semialdehyde + NAD+ + H2O (R05051, EC 1.2.1.88). Catalysed by 1-pyrroline-5-carboxylate dehydrogenase: Ferpe_1995.
L-Serine + Glyoxylate <=> Glycine + Hydroxypyruvate. L-Serine + Pyruvate <=> Hydroxypyruvate + L-Alanine (R00585, EC 2.6.1.51). Catalysed by serine---pyruvate transaminase: Ferpe_0342.
Glycine <=> L-2-Amino-3-oxobutanoic acid. Acetyl-CoA + Glycine <=> CoA + L-2-Amino-3-oxobutanoic acid (R00371, EC 2.3.1.29). Catalysed by glycine C-acetyltransferase: Ferpe_1636.
L-Threonine <=> L-2-Amino-3-oxobutanoic acid. L-Threonine + NAD+ <=> L-2-Amino-3-oxobutanoic acid + NADH + H+ (R01465, EC 1.1.1.103). Catalysed by threonine 3-dehydrogenase: Ferpe_1637.
Ammonia <=> Hydroxylamine. Ammonia + NAD+ + H2O <=> Hydroxylamine + NADH + H+ (R00143, EC 1.7.99.1). Catalysed by hydroxylamine reductase: Ferpe_1639.
Ammonia <=> Carbamoyl phosphate. ATP + Ammonia + HCO3- <=> ADP + Carbamoyl phosphate + H2O (R00150, EC 2.7.2.2). Catalysed by carbamate kinase: Ferpe_2062.
Acetyl phosphate <=> Acetate. Acetyl phosphate + H2O <=> Acetate + Orthophosphate (R00317, EC 3.6.1.7). Catalysed by acylphosphatase: Ferpe_1657.
Pyruvate <=> (S)-Lactate. (S)-Lactate + NAD+ <=> Pyruvate + NADH + H+ (R00703, EC 1.1.1.27). Catalysed by L-lactate dehydrogenase: Ferpe_1424.
Pyruvate <=> L-Cysteine. L-Cysteine + H2O <=> Hydrogen sulfide + Pyruvate + Ammonia (R00782, EC 4.4.1.13). Catalysed by cysteine-S-conjugate beta-lyase: Ferpe_0257.
L-Cystine <=> Thiocysteine. L-Cystine + H2O <=> Pyruvate + Ammonia + Thiocysteine (R02408, EC 4.4.1.13). Catalysed by cysteine-S-conjugate beta-lyase: Ferpe_0257.
L-Cysteate <=> 3-Sulfopyruvate. L-Cysteate + 2-Oxoglutarate <=> 3-Sulfopyruvate + L-Glutamate (R02433, EC 2.6.1.1). Catalysed by aspartate aminotransferase: Ferpe_1083, Ferpe_1560.
D-Alanine <=> D-Alanyl-D-alanine. ATP + 2 D-Alanine <=> ADP + Orthophosphate + D-Alanyl-D-alanine (R01150, EC 6.3.2.4). Catalysed by D-alanine-D-alanine ligase: Ferpe_0742, Ferpe_1810.
3-Sulfinylpyruvate <=> 3-Sulfino-L-alanine. 3-Sulfino-L-alanine + 2-Oxoglutarate <=> 3-Sulfinylpyruvate + L-Glutamate (R02619, EC 2.6.1.1). Catalysed by aspartate aminotransferase: Ferpe_1083, Ferpe_1560.
Mercaptopyruvate <=> L-Cysteine. L-Cysteine + 2-Oxoglutarate <=> Mercaptopyruvate + Glutamate (R00896, EC 2.6.1.1). Catalysed by aspartate aminotransferase: Ferpe_1083, Ferpe_1560.
Phosphoenolpyruvate <=> Pyruvate. Nucleoside triphosphate + Pyruvate <=> NDP + Phosphoenolpyruvate (R02320, EC 2.7.1.40). Catalysed by pyruvate kinase: Ferpe_1273.
Oxaloacetate <=> Pyruvate. Oxaloacetate + 2 Sodium cation <=> Pyruvate + CO2 + 2 Sodium cation (R12212, EC 7.2.4.2). Catalysed by oxaloacetate decarboxylase (Na+ extruding) subunit alpha: Ferpe_2028; carboxybiotin decarboxylase: Ferpe_1633, Ferpe_1665.
Glyoxylate <=> Glycolate. Glycolate + NAD+ <=> Glyoxylate + NADH + H+ (R00717, EC 1.1.1.26). Catalysed by glyoxylate reductase: Ferpe_0663.
2-Oxoglutarate <=> Succinyl-CoA. 2-Oxoglutarate + CoA + NAD+ <=> Succinyl-CoA + CO2 + NADH + H+ (R08549, EC 1.2.1.105). Catalysed by dihydrolipoyl dehydrogenase: Ferpe_0825.
D-Glutamate <=> D-Glutamine. D-Glutamine + H2O <=> D-Glutamate + Ammonia (R01579, EC 3.5.1.2). Catalysed by phosphoribosylformylglycinamidine synthase subunit PurQ / glutaminase: Ferpe_1375.
5'-Methylthioadenosine <=> 5'-S-Methyl-5'-thioinosine. 5'-Methylthioadenosine + H2O <=> 5'-S-Methyl-5'-thioinosine + Ammonia (R09660, EC 3.5.4.31). Catalysed by 5-methylthioadenosine/S-adenosylhomocysteine deaminase: Ferpe_0759.
2-Methylpropanoyl-CoA <=> 2-Methylprop-2-enoyl-CoA. 2-Methylpropanoyl-CoA + Acceptor <=> 2-Methylprop-2-enoyl-CoA + Reduced acceptor (R02661, EC 1.3.8.1). Catalysed by butyryl-CoA dehydrogenase: Ferpe_0708, Ferpe_1160.
2-Phenylacetamide <=> Phenylacetic acid. 2-Phenylacetamide + H2O <=> Phenylacetic acid + Ammonia (R02540, EC 3.5.1.4). Catalysed by amidase: Ferpe_0150, Ferpe_0733.
Mandelonitrile <=> Prunasin. Prunasin + H2O <=> Mandelonitrile + D-Glucose (R02558, EC 3.2.1.21). Catalysed by beta-glucosidase: Ferpe_0440; beta-glucosidase: Ferpe_0040.
Prunasin <=> Amygdalin. Prunasin + D-Glucose <=> Amygdalin + H2O (R02985, EC 3.2.1.21). Catalysed by beta-glucosidase: Ferpe_0440; beta-glucosidase: Ferpe_0040.
Quercetin <=> Isoquercitrin. Isoquercitrin + H2O <=> Quercetin + beta-D-Glucose (R13065, EC 3.2.1.21). Catalysed by beta-glucosidase: Ferpe_0440; beta-glucosidase: Ferpe_0040.
Itaconate <=> Itaconyl-CoA. ATP + Itaconate + CoA <=> ADP + Orthophosphate + Itaconyl-CoA (R02404, EC 6.2.1.5). Catalysed by succinyl-CoA synthetase alpha subunit: Ferpe_0306; succinyl-CoA synthetase beta subunit: Ferpe_0305.
Glycerone phosphate <=> Methylglyoxal. Glycerone phosphate <=> Methylglyoxal + Orthophosphate (R01016, EC 4.2.3.3). Catalysed by methylglyoxal synthase: Ferpe_0086.
D-Fructose 6-phosphate <=> D-Fructose 1,6-bisphosphate. Diphosphate + D-Fructose 6-phosphate <=> Orthophosphate + D-Fructose 1,6-bisphosphate (R00764, EC 2.7.1.90). Catalysed by ATP-dependent phosphofructokinase / diphosphate-dependent phosphofructokinase: Ferpe_1452, Ferpe_1765.
GTP <=> GMP. GTP + H2O <=> GMP + Diphosphate (R00426, EC 3.6.1.9). Catalysed by nucleoside triphosphate diphosphatase: Ferpe_1281.
GTP <=> Guanosine 3'-diphosphate 5'-triphosphate. ATP + GTP <=> AMP + Guanosine 3'-diphosphate 5'-triphosphate (R00429, EC 2.7.6.5). Catalysed by GTP diphosphokinase / guanosine-3',5'-bis(diphosphate) 3'-diphosphatase: Ferpe_1362.
Guanosine 3',5'-bis(diphosphate) <=> GDP. Guanosine 3',5'-bis(diphosphate) + H2O <=> GDP + Diphosphate (R00336, EC 3.1.7.2). Catalysed by GTP diphosphokinase / guanosine-3',5'-bis(diphosphate) 3'-diphosphatase: Ferpe_1362.
GDP <=> GTP. GTP + Pyruvate <=> GDP + Phosphoenolpyruvate (R00430, EC 2.7.1.40). Catalysed by pyruvate kinase: Ferpe_1273.
GTP <=> 3',5'-Cyclic GMP. GTP <=> 3',5'-Cyclic GMP + Diphosphate (R00434, EC 4.6.1.1). Catalysed by adenylate cyclase: Ferpe_0015.
Guanine <=> GMP. GMP + Diphosphate <=> Guanine + 5-Phospho-alpha-D-ribose 1-diphosphate (R01229, EC 2.4.2.8). Catalysed by hypoxanthine phosphoribosyltransferase: Ferpe_2046.
Xanthine <=> Xanthosine 5'-phosphate. Xanthosine 5'-phosphate + Diphosphate <=> Xanthine + 5-Phospho-alpha-D-ribose 1-diphosphate (R02142, EC 2.4.2.8). Catalysed by hypoxanthine phosphoribosyltransferase: Ferpe_2046.
Xanthosine 5'-phosphate <=> Xanthosine. Xanthosine 5'-phosphate + H2O <=> Xanthosine + Orthophosphate (R02719, EC 3.1.3.5). Catalysed by 5'/3'-nucleotidase: Ferpe_0699, Ferpe_1299; 5'-nucleotidase / UDP-sugar diphosphatase: Ferpe_0915.
Xanthosine <=> Xanthine. Xanthosine + Orthophosphate <=> Xanthine + alpha-D-Ribose 1-phosphate (R02297, EC 2.4.2.1). Catalysed by purine-nucleoside phosphorylase: Ferpe_0172, Ferpe_0787.
dGTP <=> dGMP. dGTP + H2O <=> dGMP + Diphosphate (R01855, EC 3.6.1.-). Catalysed by XTP/dITP diphosphohydrolase: Ferpe_0044.
Deoxyguanosine <=> dGMP. dGMP + H2O <=> Deoxyguanosine + Orthophosphate (R01968, EC 3.1.3.5). Catalysed by 5'/3'-nucleotidase: Ferpe_0699, Ferpe_1299; 5'-nucleotidase / UDP-sugar diphosphatase: Ferpe_0915.
Deoxyguanosine <=> Guanine. Deoxyguanosine + Orthophosphate <=> Guanine + 2-Deoxy-D-ribose 1-phosphate (R01969, EC 2.4.2.1). Catalysed by purine-nucleoside phosphorylase: Ferpe_0172, Ferpe_0787.
GTP <=> dGTP. GTP + Formate <=> dGTP + CO2 + H2O (R11633, EC 1.1.98.6). Catalysed by ribonucleoside-triphosphate reductase (formate): Ferpe_0704, Ferpe_1491.
Dihydrofolate <=> Folate. Dihydrofolate + NAD+ <=> Folate + NADH + H+ (R02235, EC 1.5.1.3). Catalysed by dihydrofolate reductase: Ferpe_0028.
Folate <=> Tetrahydrofolate. Tetrahydrofolate + 2 NAD+ <=> Folate + 2 NADH + 2 H+ (R00937, EC 1.5.1.3). Catalysed by dihydrofolate reductase: Ferpe_0028.
Tetrahydrofolate <=> Folinic acid. Folinic acid + L-Glutamate <=> Tetrahydrofolate + N-Formyl-L-glutamate (R03189, EC 2.1.2.5). Catalysed by glutamate formiminotransferase / 5-formyltetrahydrofolate cyclo-ligase: Ferpe_1011.
Folinic acid <=> 5,10-Methenyltetrahydrofolate. ATP + Folinic acid + H+ <=> ADP + Orthophosphate + 5,10-Methenyltetrahydrofolate (R02301, EC 6.3.3.2). Catalysed by glutamate formiminotransferase / 5-formyltetrahydrofolate cyclo-ligase: Ferpe_1011.
Tetrahydrofolate <=> 10-Formyltetrahydrofolate. L-Methionyl-tRNA + 10-Formyltetrahydrofolate <=> Tetrahydrofolate + N-Formylmethionyl-tRNA (R03940, EC 2.1.2.9). Catalysed by methionyl-tRNA formyltransferase: Ferpe_1339.
Tetrahydrofolate <=> 5,10-Methenyltetrahydrofolate. 5'-Phosphoribosylglycinamide + 5,10-Methenyltetrahydrofolate + H2O <=> 5'-Phosphoribosyl-N-formylglycinamide + Tetrahydrofolate (R04326, EC 2.1.2.2). Catalysed by phosphoribosylglycinamide formyltransferase 1: Ferpe_1966.
Folate <=> Tetrahydrofolate. Tetrahydrofolate + 2 NADP+ <=> Folate + 2 NADPH + 2 H+ (R00940, EC 1.5.1.3). Catalysed by dihydrofolate reductase: Ferpe_0028.
Dihydrofolate <=> Folate. Dihydrofolate + NADP+ <=> Folate + NADPH + H+ (R02236, EC 1.5.1.3). Catalysed by dihydrofolate reductase: Ferpe_0028.
Adenosine <=> Adenine. Adenosine + Orthophosphate <=> Adenine + alpha-D-Ribose 1-phosphate (R01561, EC 2.4.2.1). Catalysed by purine-nucleoside phosphorylase: Ferpe_0172, Ferpe_0787; purine-nucleoside/S-methyl-5'-thioadenosine phosphorylase / adenosine deaminase: Ferpe_0535.
AMP <=> Adenine. AMP + Diphosphate <=> Adenine + 5-Phospho-alpha-D-ribose 1-diphosphate (R00190, EC 2.4.2.7). Catalysed by adenine phosphoribosyltransferase: Ferpe_1508.
ATP <=> AMP. ATP + H2O <=> AMP + Diphosphate (R00087, EC 3.6.1.9). Catalysed by nucleoside triphosphate diphosphatase: Ferpe_1281.
ATP <=> 3',5'-Cyclic AMP. ATP <=> 3',5'-Cyclic AMP + Diphosphate (R00089, EC 4.6.1.1). Catalysed by adenylate cyclase: Ferpe_0015.
dATP <=> dADP. dATP + Pyruvate <=> dADP + Phosphoenolpyruvate (R01138, EC 2.7.1.40). Catalysed by pyruvate kinase: Ferpe_1273.
dADP <=> dAMP. ATP + dAMP <=> ADP + dADP (R01547, EC 2.7.4.3). Catalysed by adenylate kinase: Ferpe_1395.
dAMP <=> Deoxyadenosine. dAMP + H2O <=> Deoxyadenosine + Orthophosphate (R02088, EC 3.1.3.5). Catalysed by 5'/3'-nucleotidase: Ferpe_0699, Ferpe_1299; 5'-nucleotidase / UDP-sugar diphosphatase: Ferpe_0915.
Deoxyadenosine <=> Adenine. Deoxyadenosine + Orthophosphate <=> Adenine + 2-Deoxy-D-ribose 1-phosphate (R02557, EC 2.4.2.1). Catalysed by purine-nucleoside phosphorylase: Ferpe_0172, Ferpe_0787.
ATP <=> dATP. ATP + Formate <=> dATP + CO2 + H2O (R11634, EC 1.1.98.6). Catalysed by ribonucleoside-triphosphate reductase (formate): Ferpe_0704, Ferpe_1491.
Cob(I)yrinate a,c diamide <=> Adenosyl cobyrinate a,c diamide. Cob(I)yrinate a,c diamide + ATP <=> Adenosyl cobyrinate a,c diamide + Triphosphate (R05220, EC 2.5.1.17). Catalysed by cob(I)alamin adenosyltransferase: Ferpe_0369; cob(I)alamin adenosyltransferase: Ferpe_1707.
1-(5'-Phosphoribosyl)-5-amino-4-imidazolecarboxamide <=> 5-Amino-4-imidazolecarboxyamide. 1-(5'-Phosphoribosyl)-5-amino-4-imidazolecarboxamide + Diphosphate <=> 5-Amino-4-imidazolecarboxyamide + 5-Phospho-alpha-D-ribose 1-diphosphate (R04378, EC 2.4.2.7). Catalysed by adenine phosphoribosyltransferase: Ferpe_1508.
Hypoxanthine <=> Deoxyinosine. Deoxyinosine + Orthophosphate <=> Hypoxanthine + 2-Deoxy-D-ribose 1-phosphate (R02748, EC 2.4.2.1). Catalysed by purine-nucleoside phosphorylase: Ferpe_0172, Ferpe_0787.
IMP <=> Hypoxanthine. IMP + Diphosphate <=> Hypoxanthine + 5-Phospho-alpha-D-ribose 1-diphosphate (R01132, EC 2.4.2.8). Catalysed by hypoxanthine phosphoribosyltransferase: Ferpe_2046.
Dimethylallyl diphosphate <=> tRNA containing 6-isopentenyladenosine. Dimethylallyl diphosphate + tRNA adenine <=> Diphosphate + tRNA containing 6-isopentenyladenosine (R01122, EC 2.5.1.75). Catalysed by tRNA dimethylallyltransferase: Ferpe_0775.
2-Oxobutanoate <=> Propanoyl-CoA. 2 Oxidized ferredoxin + 2-Oxobutanoate + CoA <=> 2 Reduced ferredoxin + Propanoyl-CoA + CO2 + 2 H+ (R01199, EC 1.2.7.1). Catalysed by pyruvate ferredoxin oxidoreductase alpha subunit: Ferpe_1201; pyruvate ferredoxin oxidoreductase beta subunit: Ferpe_1200; pyruvate ferredoxin oxidoreductase delta subunit: Ferpe_1202; pyruvate ferredoxin oxidoreductase gamma subunit: Ferpe_1203.
D-Fructose <=> D-Fructose 6-phosphate. ATP + D-Fructose <=> ADP + D-Fructose 6-phosphate (R00760, EC 2.7.1.4). Catalysed by fructokinase: Ferpe_0507.
D-Fructose 1-phosphate <=> Glycerone phosphate. D-Fructose 1-phosphate <=> Glycerone phosphate + D-Glyceraldehyde (R02568, EC 4.1.2.13). Catalysed by fructose-bisphosphate aldolase, class II: Ferpe_0489.
D-Fructose 1-phosphate <=> D-Fructose 1,6-bisphosphate. ATP + D-Fructose 1-phosphate <=> ADP + D-Fructose 1,6-bisphosphate (R13203, EC 2.7.1.56). Catalysed by 1-phosphofructokinase: Ferpe_1080.
alpha-D-Glucose <=> beta-D-Glucose (R01602, EC 5.1.3.3). Catalysed by aldose 1-epimerase: Ferpe_1907.
beta-D-Glucose <=> beta-D-Glucose 6-phosphate. ATP + beta-D-Glucose <=> ADP + beta-D-Glucose 6-phosphate (R01600, EC 2.7.1.2). Catalysed by glucokinase: Ferpe_0326, Ferpe_1021.
CTP <=> CMP. CTP + H2O <=> CMP + Diphosphate (R00515, EC 3.6.1.9, 3.6.1.-). Catalysed by nucleoside triphosphate diphosphatase: Ferpe_1281; nucleoside triphosphate pyrophosphatase: Ferpe_0599.
CMP <=> Cytidine. CMP + H2O <=> Cytidine + Orthophosphate (R00511, EC 3.1.3.5). Catalysed by 5'/3'-nucleotidase: Ferpe_0699, Ferpe_1299; 5'-nucleotidase / UDP-sugar diphosphatase: Ferpe_0915.
Cytidine <=> Uridine. Cytidine + H2O <=> Uridine + Ammonia (R01878, EC 3.5.4.5). Catalysed by cytidine deaminase: Ferpe_1129.
Uracil <=> Pseudouridine 5'-phosphate. Uracil + D-Ribose 5-phosphate <=> Pseudouridine 5'-phosphate + H2O (R01055, EC 4.2.1.70). Catalysed by pseudouridylate synthase: Ferpe_1564.
Cytidine <=> Cytosine. Cytidine + Orthophosphate <=> Cytosine + alpha-D-Ribose 1-phosphate (R02296, EC 2.4.2.2). Catalysed by pyrimidine-nucleoside phosphorylase: Ferpe_0082.
CMP <=> Cytidine. ATP + Cytidine <=> ADP + CMP (R00513, EC 2.7.1.48). Catalysed by uridine kinase: Ferpe_0373, Ferpe_0500.
CMP <=> Cytidine. UTP + Cytidine <=> UDP + CMP (R00516). Catalysed by uridine kinase: Ferpe_0373, Ferpe_0500.
CMP <=> Cytidine. GTP + Cytidine <=> GDP + CMP (R00517, EC 2.7.1.48). Catalysed by uridine kinase: Ferpe_0373, Ferpe_0500.
CMP <=> Cytidine. dATP + Cytidine <=> dADP + CMP (R01548). Catalysed by uridine kinase: Ferpe_0373, Ferpe_0500.
CMP <=> Cytidine. dGTP + Cytidine <=> dGDP + CMP (R02091). Catalysed by uridine kinase: Ferpe_0373, Ferpe_0500.
CMP <=> Cytidine. dCTP + Cytidine <=> dCDP + CMP (R02371). Catalysed by uridine kinase: Ferpe_0373, Ferpe_0500.
CMP <=> Cytidine. dUTP + Cytidine <=> dUDP + CMP (R02372). Catalysed by uridine kinase: Ferpe_0373, Ferpe_0500.
CDP <=> CMP. ATP + CMP <=> ADP + CDP (R00512, EC 2.7.4.25). Catalysed by CMP/dCMP kinase: Ferpe_1886.
dUDP <=> dUMP. ATP + dUMP <=> ADP + dUDP (R02098, EC 2.7.4.9). Catalysed by dTMP kinase: Ferpe_0973.
dUMP <=> dCMP. dCMP + H2O <=> dUMP + Ammonia (R01663, EC 3.5.4.12). Catalysed by dCMP deaminase: Ferpe_1138.
dUTP <=> UTP. UTP + Formate <=> dUTP + CO2 + H2O (R11635, EC 1.1.98.6). Catalysed by ribonucleoside-triphosphate reductase (formate): Ferpe_0704, Ferpe_1491.
CTP <=> dCTP. CTP + Formate <=> dCTP + CO2 + H2O (R11636, EC 1.1.98.6). Catalysed by ribonucleoside-triphosphate reductase (formate): Ferpe_0704, Ferpe_1491.
L-Lysine <=> (3S)-3,6-Diaminohexanoate (R00461, EC 5.4.3.2). Catalysed by lysine 2,3-aminomutase: Ferpe_0541.
(3S)-3,6-Diaminohexanoate <=> (3S,5S)-3,5-Diaminohexanoate (R03275, EC 5.4.3.3). Catalysed by beta-lysine 5,6-aminomutase alpha subunit: Ferpe_0545; beta-lysine 5,6-aminomutase beta subunit: Ferpe_0546.
(3S,5S)-3,5-Diaminohexanoate <=> (S)-5-Amino-3-oxohexanoic acid. (3S,5S)-3,5-Diaminohexanoate + H2O + NAD+ <=> (S)-5-Amino-3-oxohexanoic acid + Ammonia + NADH + H+ (R03349, EC 1.4.1.11). Catalysed by L-erythro-3,5-diaminohexanoate dehydrogenase: Ferpe_0540.
(S)-5-Amino-3-oxohexanoic acid <=> L-3-Aminobutyryl-CoA. (S)-5-Amino-3-oxohexanoic acid + Acetyl-CoA <=> L-3-Aminobutyryl-CoA + Acetoacetate (R10564, EC 2.3.1.247). Catalysed by 3-keto-5-aminohexanoate cleavage enzyme: Ferpe_0539.
L-3-Aminobutyryl-CoA <=> Crotonoyl-CoA. L-3-Aminobutyryl-CoA <=> Crotonoyl-CoA + Ammonia (R03030, EC 4.3.1.14). Catalysed by 3-aminobutyryl-CoA ammonia-lyase: Ferpe_0538.
5-Aminopentanoate <=> D-Proline (R02825, EC 1.4.1.12). Catalysed by 2,4-diaminopentanoate dehydrogenase: Ferpe_1990.
Glutaconyl-1-CoA <=> Crotonoyl-CoA. Glutaconyl-1-CoA <=> Crotonoyl-CoA + CO2 (R03028, EC 1.3.8.6, 7.2.4.5). Catalysed by carboxybiotin decarboxylase: Ferpe_1633, Ferpe_1665.
D-Lysine <=> (2R,5S)-2,5-Diaminohexanoate (R02852, EC 5.4.3.3). Catalysed by beta-lysine 5,6-aminomutase alpha subunit: Ferpe_0545; beta-lysine 5,6-aminomutase beta subunit: Ferpe_0546.
(2R,5S)-2,5-Diaminohexanoate <=> 2-Amino-5-oxohexanoate. (2R,5S)-2,5-Diaminohexanoate + H2O + NAD+ <=> 2-Amino-5-oxohexanoate + Ammonia + NADH + H+ (R04687, EC 1.4.1.12). Catalysed by 2,4-diaminopentanoate dehydrogenase: Ferpe_1990.
(2R,5S)-2,5-Diaminohexanoate <=> 2-Amino-5-oxohexanoate. (2R,5S)-2,5-Diaminohexanoate + H2O + NADP+ <=> 2-Amino-5-oxohexanoate + Ammonia + NADPH + H+ (R04688, EC 1.4.1.12). Catalysed by 2,4-diaminopentanoate dehydrogenase: Ferpe_1990.
L-Serine <=> Dehydroalanine. L-Serine <=> Dehydroalanine + H2O (R00590, EC 4.3.1.17). Catalysed by L-serine dehydratase: Ferpe_1853, Ferpe_1854.
L-Serine <=> 5,10-Methylenetetrahydromethanopterin. L-Serine + 5,6,7,8-Tetrahydromethanopterin <=> 5,10-Methylenetetrahydromethanopterin + Glycine + H2O (R09099, EC 2.1.2.1). Catalysed by glycine hydroxymethyltransferase: Ferpe_0323.
Chitobiose <=> N-Acetyl-D-glucosamine. Chitobiose + H2O <=> 2 N-Acetyl-D-glucosamine (R00022, EC 3.2.1.52). Catalysed by hexosaminidase: Ferpe_0259.
alpha-D-Ribose 1-phosphate <=> D-Ribose 5-phosphate (R01057, EC 5.4.2.2). Catalysed by phosphoglucomutase: Ferpe_1295.
